One subsystem of Skeletal Muscle ['T1(81358)'] (ACabbia/tissueModels-distance), a genome-scale metabolic model of an organism or community that the file does not name: 30 reactions and 35 genes.
The model file names no subsystems; reactions are grouped by the subsystem or pathway that their identifiers have in BiGG, VMH, KEGG or MetaCyc, so a group may be only a fragment of its pathway.

reaction | equation | compartment | EC | gene rule | PMID
isoleucine transaminase | 2-oxoglutarate(2-) + L-isoleucine ⇌ 3-methyl-2-oxovalerate + L-glutamate(1-) | cytoplasm | 2.6.1.42 | HGNC:976 | -
leucine transaminase | 2-oxoglutarate(2-) + L-leucine ⇌ 4-methyl-2-oxopentanoate + L-glutamate(1-) | cytoplasm | 2.6.1.42, 2.6.1.6, 2.6.1.67 | HGNC:976 | -
methylcrotonoyl-CoA carboxylase, mitochondrial | 3-methylbut-2-enoyl-CoA(4-) + ATP(4-) + hydrogencarbonate ⇌ trans-3-methylglutaconyl-CoA(5-) + ADP(3-) + H+ + phosphate | mitochondrion | 6.4.1.4 | HGNC:6936 and HGNC:6937 | -
methylglutaconyl-CoA hydratase (reversible), mitochondrial | trans-3-methylglutaconyl-CoA(5-) + H2O ⇌ (3S)-3-hydroxy-3-methylglutaryl-CoA | mitochondrion | 4.2.1.18 | HGNC:890 | -
RE2453 | 2-methylcrotonoyl-CoA(4-) + ATP(4-) + hydrogencarbonate ⇌ 2-methylglutaconyl-CoA + ADP(3-) + H+ + phosphate | mitochondrion | - | HGNC:6936 or HGNC:6937 | -
RE2454 | 2-methylglutaconyl-CoA + H2O ⇌ 2-methylglutaconic acid + coenzyme A(4-) + H+ | mitochondrion | - | HGNC:6936 or HGNC:6937 | -
acetyl-CoA C-acetyltransferase, mitochondrial | 2-methylacetoacetyl-CoA(4-) + coenzyme A(4-) ⇌ acetyl-CoA(4-) + propionyl-CoA(4-) | mitochondrion | 2.3.1.16, 2.3.1.9 | HGNC:4803 or HGNC:83 or HGNC:93 | -
Propionyl-CoA carboxylase, mitochondrial | ATP(4-) + hydrogencarbonate + propionyl-CoA(4-) → ADP(3-) + H+ + (S)-methylmalonyl-CoA(5-) + phosphate | mitochondrion | 6.4.1.3 | HGNC:8653 and HGNC:8654 | -
Methylmalonyl-CoA decarboxylase, mitochondrial | H+ + (S)-methylmalonyl-CoA(5-) → CO2 + propionyl-CoA(4-) | mitochondrion | 4.1.1.41, 4.1.1.9 | HGNC:7150 | -
methylmalonyl-CoA epimerase/racemase | (R)-methylmalonyl-CoA(5-) ⇌ (S)-methylmalonyl-CoA(5-) | mitochondrion | 5.1.99.1 | HGNC:16732 | -
(S)-Methylmalonyl-CoA hydrolase Propanoate metabolism EC:3.1.2.17 | H2O + (S)-methylmalonyl-CoA(5-) ⇌ methylmalonic acid + coenzyme A(4-) + H+ | mitochondrion | 3.1.2.17 | - | -
(S)-Methylmalonate semialdehyde:NAD+ oxidoreductase Valine, leucine and isoleucine degradation EC:1.2.1.3 | 2-methyl-3-oxopropanoate + H2O + NAD(1-) ⇌ methylmalonic acid + 2 H+ + NADH(2-) | mitochondrion | 1.2.1.3 | HGNC:403 or HGNC:404 or HGNC:407 or HGNC:412 or HGNC:877 | -
3-hydroxyacyl-CoA dehydrogenase (2-Methylacetoacetyl-CoA), mitochondrial | (2S,3S)-3-hydroxy-2-methylbutanoyl-CoA(4-) + NAD(1-) ⇌ 2-methylacetoacetyl-CoA(4-) + H+ + NADH(2-) | mitochondrion | 1.1.1.178, 1.1.1.35 | HGNC:3247 or HGNC:4799 or HGNC:4800 | -
3-hydroxyisobutyrate dehydrogenase, mitochondrial | 3-hydroxy-2-isobutyrate + NAD(1-) ⇌ 2-methyl-3-oxopropanoate + H+ + NADH(2-) | mitochondrion | 1.1.1.31 | HGNC:4907 | -
L-3-aminoisobutyrate transaminase, mitochondrial | 2-methyl-3-oxopropanoate + L-glutamate(1-) ⇌ (S)-3-aminoisobutyric acid + 2-oxoglutarate(2-) | mitochondrion | 2.6.1.40 | - | -
isoleucine transaminase, mitochondrial | 2-oxoglutarate(2-) + L-isoleucine ⇌ 3-methyl-2-oxovalerate + L-glutamate(1-) | mitochondrion | 2.6.1.42 | HGNC:977 | -
2-oxoisovalerate dehydrogenase (acylating; 3-methyl-2-oxopentanoate), mitochondrial | 3-methyl-2-oxovalerate + coenzyme A(4-) + NAD(1-) → 2-methylbutanoyl-CoA(4-) + CO2 + NADH(2-) | mitochondrion | 1.2.1, 1.2.1.25 | (HGNC:2698 and HGNC:HGNC:987 and HGNC:986 and HGNC:HGNC:2898) or (HGNC:2698 and HGNC:HGNC:2898 and HGNC:HGNC:987 and HGNC:986) | -
acyl-CoA dehydrogenase (2-methylbutanoyl-CoA), mitochondrial | 2-methylbutanoyl-CoA(4-) + FAD → 2-methylcrotonoyl-CoA(4-) + FADH2(2-) | mitochondrion | 1.3.99.3 | HGNC:89 or HGNC:91 | -
2-Methylprop-2-enoyl-CoA (2-Methylbut-2-enoyl-CoA), mitochondrial | 2-methylcrotonoyl-CoA(4-) + H2O ⇌ (2S,3S)-3-hydroxy-2-methylbutanoyl-CoA(4-) | mitochondrion | 4.2.1.17 | HGNC:3151 or (HGNC:4801 and HGNC:4803) | -
(S)-2-methylbutanoyl-CoA:acceptor 2,3-oxidoreductase Valine, leucine and isoleucine degradation EC:1.3.99.12 | 2-methylbutanoyl-CoA(4-) + coenzyme Q10 → 2-methylcrotonoyl-CoA(4-) + ubiquinol-10 | mitochondrion | - | HGNC:91 | -
methylmalonate-semialdehyde dehydrogenase | 2-methyl-3-oxopropanoate + coenzyme A(4-) + NAD(1-) → CO2 + NADH(2-) + propionyl-CoA(4-) | mitochondrion | 1.2.1.27 | HGNC:7179 | -
2-oxoisovalerate dehydrogenase (acylating; 4-methyl-2-oxopentaoate), mitochondrial | 4-methyl-2-oxopentanoate + coenzyme A(4-) + NAD(1-) → CO2 + isovaleryl-CoA(4-) + NADH(2-) | mitochondrion | 1.2.1, 1.2.1.25 | (HGNC:2698 and HGNC:HGNC:987 and HGNC:986 and HGNC:HGNC:2898) or (HGNC:2698 and HGNC:HGNC:2898 and HGNC:HGNC:987 and HGNC:986) | -
2-oxoisovalerate dehydrogenase (acylating; 3-methyl-2-oxobutanoate), mitochondrial | 3-methyl-2-oxobutanoate + coenzyme A(4-) + NAD(1-) → CO2 + isobutyryl-CoA(4-) + NADH(2-) | mitochondrion | 1.2.1.25 | (HGNC:2698 and HGNC:HGNC:987 and HGNC:986 and HGNC:HGNC:2898) or (HGNC:2698 and HGNC:HGNC:2898 and HGNC:HGNC:987 and HGNC:986) | -
acyl-CoA dehydrogenase (isobutyryl-CoA), mitochondrial | FAD + isobutyryl-CoA(4-) → methacrylyl-CoA + FADH2(2-) | mitochondrion | 1.3.8, 1.3.99.3 | HGNC:87 or HGNC:89 | -
3-hydroxyacyl-CoA dehydratase (3-hydroxyisobutyryl-CoA) (mitochondria) | methacrylyl-CoA + H2O ⇌ 3-hydroxy-2-methylpropanoyl-CoA | mitochondrion | 4.2.1.17 | HGNC:3151 or (HGNC:4801 and HGNC:4803) | -
3-hydroxyisobutyryl-CoA hydrolase, mitochondrial | 3-hydroxy-2-methylpropanoyl-CoA + H2O → 3-hydroxy-2-isobutyrate + coenzyme A(4-) + H+ | mitochondrion | 3.1.2.4 | - | -
(S)-3-Hydroxyisobutyryl-CoA hydro-lyase Valine, leucine and isoleucine degradation EC:4.2.1.17 | methacrylyl-CoA + H2O → 3-hydroxy-2-methylpropanoyl-CoA(4-) | mitochondrion | - | HGNC:3151 and HGNC:3247 and HGNC:4801 | -
2-Methylpropanoyl-CoA:oxygen 2,3-oxidoreductase Valine, leucine and isoleucine degradation EC:1.3.99.2 | isobutyryl-CoA(4-) + coenzyme Q10 → methacrylyl-CoA + ubiquinol-10 | mitochondrion | - | HGNC:90 | -
methylmalonyl-CoA mutase | (R)-methylmalonyl-CoA(5-) ⇌ succinyl-CoA(5-) | mitochondrion | 5.4.99.2 | HGNC:7526 | -
3-oxoacid CoA-transferase | acetoacetate + succinyl-CoA(5-) → acetoacetyl-CoA(4-) + succinate(2-) | mitochondrion | 2.8.3.5 | HGNC:18606 or HGNC:8527 | -

Genes: HGNC:4803, HGNC:83, HGNC:93, HGNC:89, HGNC:91, HGNC:87, HGNC:3151, HGNC:4801, HGNC:3247, HGNC:4799, HGNC:4800, HGNC:4907, HGNC:976, HGNC:977, HGNC:6936, HGNC:6937, HGNC:890, HGNC:7150, HGNC:16732, HGNC:7526, HGNC:7179, HGNC:18606, HGNC:8527, HGNC:2698, HGNC:HGNC:987, HGNC:986, HGNC:HGNC:2898, HGNC:8653, HGNC:8654, HGNC:90, HGNC:403, HGNC:404, HGNC:407, HGNC:412, HGNC:877

Subsystem: Valine, leucine, and isoleucine metabolism